Inorganic Ion Transport and Metabolism in an organism or community that the file does not name
Subsystem of bin29.mdl (vicru93/Community-scale-metabolic-modelling-in-AD), a genome-scale metabolic model of an organism or community that the file does not name. It holds 7 reactions and 29 genes.
The model file names no subsystems; reactions are grouped by the subsystem or pathway that their identifiers have in BiGG, VMH, KEGG or MetaCyc, so a group may be only a fragment of its pathway.

reaction | equation | compartment | EC | gene rule | PMID
rxn05516_c0: Cadmium-translocating P-type ATPase | H2O [cytosol] + ATP [cytosol] + Cd2+ [cytosol] -> ADP [cytosol] + Phosphate [cytosol] + H+ [cytosol] + Cd2+ [extracellular space] | several | 3.6.3.3, 3.6.3.46 | bin29_SPAdes_re-assembly_contigs.fa_assembly.RAST.CDS.1581 and bin29_SPAdes_re-assembly_contigs.fa_assembly.RAST.CDS.1166 and bin29_SPAdes_re-assembly_contigs.fa_assembly.RAST.CDS.1382 | -
rxn05145_c0: phosphate-transporting ATPase | H2O [cytosol] + ATP [cytosol] + Phosphate [extracellular space] -> ADP [cytosol] + 2 Phosphate [cytosol] + H+ [cytosol] | several | 3.6.3.27, 7.3.2.1 | (bin29_SPAdes_re-assembly_contigs.fa_assembly.RAST.CDS.410_mRNA and bin29_SPAdes_re-assembly_contigs.fa_assembly.RAST.CDS.409_mRNA and bin29_SPAdes_re-assembly_contigs.fa_assembly.RAST.CDS.1474 and bin29_SPAdes_re-assembly_contigs.fa_assembly.RAST.CDS.1477_mRNA and bin29_SPAdes_re-assembly_contigs.fa_assembly.RAST.CDS.411 and bin29_SPAdes_re-assembly_contigs.fa_assembly.RAST.CDS.1474_mRNA and bin29_SPAdes_re-assembly_contigs.fa_assembly.RAST.CDS.1475 and bin29_SPAdes_re-assembly_contigs.fa_assembly.RAST.CDS.1475_mRNA and bin29_SPAdes_re-assembly_contigs.fa_assembly.RAST.CDS.415 and bin29_SPAdes_re-assembly_contigs.fa_assembly.RAST.CDS.410 and bin29_SPAdes_re-assembly_contigs.fa_assembly.RAST.CDS.411_mRNA and bin29_SPAdes_re-assembly_contigs.fa_assembly.RAST.CDS.409 and bin29_SPAdes_re-assembly_contigs.fa_assembly.RAST.CDS.1476 and bin29_SPAdes_re-assembly_contigs.fa_assembly.RAST.CDS.1477 and bin29_SPAdes_re-assembly_contigs.fa_assembly.RAST.CDS.1476_mRNA and bin29_SPAdes_re-assembly_contigs.fa_assembly.RAST.CDS.415_mRNA) or (bin29_SPAdes_re-assembly_contigs.fa_assembly.RAST.CDS.513 and bin29_SPAdes_re-assembly_contigs.fa_assembly.RAST.CDS.1039 and bin29_SPAdes_re-assembly_contigs.fa_assembly.RAST.CDS.1434_mRNA and bin29_SPAdes_re-assembly_contigs.fa_assembly.RAST.CDS.1434 and bin29_SPAdes_re-assembly_contigs.fa_assembly.RAST.CDS.513_mRNA and bin29_SPAdes_re-assembly_contigs.fa_assembly.RAST.CDS.1039_mRNA) | -
rxn08475_c0: iron (II) transport via diffusion (extracellular to periplasm) | Fe2+ [cytosol] <-> Fe2+ [extracellular space] | several | - | bin29_SPAdes_re-assembly_contigs.fa_assembly.RAST.CDS.636_mRNA and bin29_SPAdes_re-assembly_contigs.fa_assembly.RAST.CDS.996_mRNA and bin29_SPAdes_re-assembly_contigs.fa_assembly.RAST.CDS.996 and bin29_SPAdes_re-assembly_contigs.fa_assembly.RAST.CDS.636 | -
rxn08715_c0: Mercury (Hg+2) ABC transporter (periplasm) | H2O [cytosol] + ATP [cytosol] + Hg2+ [cytosol] -> ADP [cytosol] + Phosphate [cytosol] + H+ [cytosol] + Hg2+ [extracellular space] | several | - | bin29_SPAdes_re-assembly_contigs.fa_assembly.RAST.CDS.1581 and bin29_SPAdes_re-assembly_contigs.fa_assembly.RAST.CDS.1166 and bin29_SPAdes_re-assembly_contigs.fa_assembly.RAST.CDS.1382 | -
rxn05195_c0: ATP phosphohydrolase (ferric-ion-transporting) | H2O [cytosol] + ATP [cytosol] + fe3 [extracellular space] -> ADP [cytosol] + Phosphate [cytosol] + H+ [cytosol] + fe3 [cytosol] | several | 3.6.3.30 | - | -
rxn08502_e0: enterobactin Fe(III) binding (spontaneous) | Enterobactin + fe3 <-> Fe-enterochlin | extracellular space | - | - | -
rxn05625_c0: nitrite transport in via proton symport, reversible | H+ [extracellular space] + Nitrite [extracellular space] -> H+ [cytosol] + Nitrite [cytosol] | several | - | - | -